Metabolic pathways - Helicobacter pylori oki128 (part 4 of 4)
KEGG pathway hpyd01100
Organism: Helicobacter pylori oki128 (Prokaryotes > Bacteria > Campylobacterota > Helicobacter)
Derived from the reference map by orthology, which does not show that the pathway is active here.

Further reactions
* Tetrahydrofolate <=> 10-Formyltetrahydrofolate. 10-Formyltetrahydrofolate + H2O <=> Formate + Tetrahydrofolate (R00944, EC 3.5.1.10). Catalysed by formyltetrahydrofolate deformylase: HPOKI128_06845.
* Tetrahydrofolate <=> 10-Formyltetrahydrofolate. L-Methionyl-tRNA + 10-Formyltetrahydrofolate <=> Tetrahydrofolate + N-Formylmethionyl-tRNA (R03940, EC 2.1.2.9). Catalysed by methionyl-tRNA formyltransferase: HPOKI128_05400.
* Adenylyl sulfate <=> P1,P4-Bis(5'-adenosyl)tetraphosphate. Adenylyl sulfate + ATP <=> Sulfate + P1,P4-Bis(5'-adenosyl)tetraphosphate (R01618, EC 2.7.7.53). Catalysed by ATP adenylyltransferase: HPOKI128_03520.
* Adenosine <=> Adenine. Adenosine + Orthophosphate <=> Adenine + alpha-D-Ribose 1-phosphate (R01561, EC 2.4.2.1). Catalysed by purine-nucleoside phosphorylase: deoD.
* AMP <=> Adenine. AMP + Diphosphate <=> Adenine + 5-Phospho-alpha-D-ribose 1-diphosphate (R00190, EC 2.4.2.7). Catalysed by adenine phosphoribosyltransferase: HPOKI128_02715.
* P1,P4-Bis(5'-adenosyl)tetraphosphate <=> ADP. ADP + ATP <=> Orthophosphate + P1,P4-Bis(5'-adenosyl)tetraphosphate (R00126, EC 2.7.7.53). Catalysed by ATP adenylyltransferase: HPOKI128_03520.
* 3',5'-Cyclic AMP <=> AMP. 3',5'-Cyclic AMP + H2O <=> AMP (R00191, EC 3.1.4.17). Catalysed by 3',5'-cyclic-nucleotide phosphodiesterase: HPOKI128_02125.
* dADP <=> dAMP. ATP + dAMP <=> ADP + dADP (R01547, EC 2.7.4.3). Catalysed by adenylate kinase: HPOKI128_02945.
* dAMP <=> Deoxyadenosine. dAMP + H2O <=> Deoxyadenosine + Orthophosphate (R02088, EC 3.1.3.5). Catalysed by 5'/3'-nucleotidase: HPOKI128_04455.
* Deoxyadenosine <=> Adenine. Deoxyadenosine + Orthophosphate <=> Adenine + 2-Deoxy-D-ribose 1-phosphate (R02557, EC 2.4.2.1). Catalysed by purine-nucleoside phosphorylase: deoD.
* 1-(5'-Phosphoribosyl)-5-amino-4-imidazolecarboxamide <=> 5-Amino-4-imidazolecarboxyamide. 1-(5'-Phosphoribosyl)-5-amino-4-imidazolecarboxamide + Diphosphate <=> 5-Amino-4-imidazolecarboxyamide + 5-Phospho-alpha-D-ribose 1-diphosphate (R04378, EC 2.4.2.7). Catalysed by adenine phosphoribosyltransferase: HPOKI128_02715.
* Hypoxanthine <=> Deoxyinosine. Deoxyinosine + Orthophosphate <=> Hypoxanthine + 2-Deoxy-D-ribose 1-phosphate (R02748, EC 2.4.2.1). Catalysed by purine-nucleoside phosphorylase: deoD.
* IMP <=> GMP. IMP + Ammonia + NADP+ <=> GMP + NADPH + H+ (R01134, EC 1.7.1.7). Catalysed by GMP reductase: HPOKI128_04105.
* Dimethylallyl diphosphate <=> tRNA containing 6-isopentenyladenosine. Dimethylallyl diphosphate + tRNA adenine <=> Diphosphate + tRNA containing 6-isopentenyladenosine (R01122, EC 2.5.1.75). Catalysed by tRNA dimethylallyltransferase: HPOKI128_06945.
* 2-Oxobutanoate <=> Propanoyl-CoA. 2 Oxidized ferredoxin + 2-Oxobutanoate + CoA <=> 2 Reduced ferredoxin + Propanoyl-CoA + CO2 + 2 H+ (R01199, EC 1.2.7.1). Catalysed by pyruvate ferredoxin oxidoreductase alpha subunit: porA; pyruvate ferredoxin oxidoreductase beta subunit: HPOKI128_05250; pyruvate ferredoxin oxidoreductase delta subunit: porD; pyruvate ferredoxin oxidoreductase gamma subunit: porC.
* D-Fructose 1-phosphate <=> Glycerone phosphate. D-Fructose 1-phosphate <=> Glycerone phosphate + D-Glyceraldehyde (R02568, EC 4.1.2.13). Catalysed by fructose-bisphosphate aldolase, class II: HPOKI128_00965.
* beta-D-Glucose <=> beta-D-Glucose 6-phosphate. ATP + beta-D-Glucose <=> ADP + beta-D-Glucose 6-phosphate (R01600, EC 2.7.1.2). Catalysed by glucokinase: HPOKI128_05200.
* CTP <=> CMP. CTP + H2O <=> CMP + Diphosphate (R00515, EC 3.6.1.-). Catalysed by nucleoside triphosphate pyrophosphatase: HPOKI128_05970.
* CMP <=> Cytidine. CMP + H2O <=> Cytidine + Orthophosphate (R00511, EC 3.1.3.5). Catalysed by 5'/3'-nucleotidase: HPOKI128_04455.
* dCTP <=> dUTP. dCTP + H2O <=> dUTP + Ammonia (R02325, EC 3.5.4.13). Catalysed by dCTP deaminase: HPOKI128_05095.
* dUDP <=> dUMP. ATP + dUMP <=> ADP + dUDP (R02098, EC 2.7.4.9). Catalysed by dTMP kinase: HPOKI128_06625.
* L-Serine <=> Dehydroalanine. L-Serine <=> Dehydroalanine + H2O (R00590, EC 4.3.1.17). Catalysed by L-serine dehydratase: HPOKI128_00740.
* L-Serine <=> 5,10-Methylenetetrahydromethanopterin. L-Serine + 5,6,7,8-Tetrahydromethanopterin <=> 5,10-Methylenetetrahydromethanopterin + Glycine + H2O (R09099, EC 2.1.2.1). Catalysed by glycine hydroxymethyltransferase: HPOKI128_01010.
* Uroporphyrinogen I <=> Coproporphyrinogen I. Uroporphyrinogen I <=> Coproporphyrinogen I + 4 CO2 (R04972, EC 4.1.1.37). Catalysed by uroporphyrinogen decarboxylase: HPOKI128_02885.
* Hydroxyproline <=> L-1-Pyrroline-3-hydroxy-5-carboxylate. Hydroxyproline + NAD+ <=> L-1-Pyrroline-3-hydroxy-5-carboxylate + NADH + H+ (R03291, EC 1.5.1.2). Catalysed by pyrroline-5-carboxylate reductase: HPOKI128_05495.
* Hydroxyproline <=> L-1-Pyrroline-3-hydroxy-5-carboxylate. Hydroxyproline + NADP+ <=> L-1-Pyrroline-3-hydroxy-5-carboxylate + NADPH + H+ (R03293, EC 1.5.1.2). Catalysed by pyrroline-5-carboxylate reductase: HPOKI128_05495.
* alpha-D-Ribose 1-phosphate <=> D-Ribose 5-phosphate (R01057, EC 5.4.2.2, 5.4.2.7). Catalysed by phosphopentomutase: HPOKI128_05630; phosphomannomutase / phosphoglucomutase: HPOKI128_07540.
* UMP <=> UTP. UTP + H2O <=> UMP + Diphosphate (R00662, EC 3.6.1.-). Catalysed by nucleoside triphosphate pyrophosphatase: HPOKI128_05970.
* UMP <=> Uridine. UMP + H2O <=> Uridine + Orthophosphate (R00963, EC 3.1.3.5). Catalysed by 5'/3'-nucleotidase: HPOKI128_04455.
* Thiamin diphosphate <=> Thiamin triphosphate. Thiamin diphosphate + ADP <=> Thiamin triphosphate + AMP (R11319, EC 2.7.4.3). Catalysed by adenylate kinase: HPOKI128_02945.
* 2-Polyprenyl-6-methoxy-1,4-benzoquinone <=> 2-Polyprenyl-3-methyl-6-methoxy-1,4-benzoquinone. 2-Polyprenyl-6-methoxy-1,4-benzoquinone + S-Adenosyl-L-methionine <=> 2-Polyprenyl-3-methyl-6-methoxy-1,4-benzoquinone + S-Adenosyl-L-homocysteine (R08774). Catalysed by demethylmenaquinone methyltransferase / 2-methoxy-6-polyprenyl-1,4-benzoquinol methylase: HPOKI128_06580.
* meso-2,6-Diaminoheptanedioate <=> UDP-N-acetylmuramoyl-L-alanyl-gamma-D-glutamyl-meso-2,6-diaminopimelate. ATP + UDP-N-acetylmuramoyl-L-alanyl-D-glutamate + meso-2,6-Diaminoheptanedioate <=> ADP + Orthophosphate + UDP-N-acetylmuramoyl-L-alanyl-gamma-D-glutamyl-meso-2,6-diaminopimelate (R02788, EC 6.3.2.13). Catalysed by UDP-N-acetylmuramoyl-L-alanyl-D-glutamate--2,6-diaminopimelate ligase: HPOKI128_06525.
* UDP-N-acetylmuramoyl-L-alanyl-gamma-D-glutamyl-meso-2,6-diaminopimelate <=> UDP-N-acetylmuramoyl-L-alanyl-D-glutamyl-6-carboxy-L-lysyl-D-alanyl-D-alanine. ATP + UDP-N-acetylmuramoyl-L-alanyl-gamma-D-glutamyl-meso-2,6-diaminopimelate + D-Alanyl-D-alanine <=> ADP + Orthophosphate + UDP-N-acetylmuramoyl-L-alanyl-D-glutamyl-6-carboxy-L-lysyl-D-alanyl-D-alanine (R04617, EC 6.3.2.10). Catalysed by UDP-N-acetylmuramoyl-tripeptide--D-alanyl-D-alanine ligase: HPOKI128_03515.
* UDP-N-acetylmuramoyl-L-alanyl-D-glutamyl-6-carboxy-L-lysyl-D-alanyl-D-alanine <=> Undecaprenyl-diphospho-N-acetylmuramoyl-L-alanyl-D-glutamyl-meso-2,6-diaminopimeloyl-D-alanyl-D-alanine. UDP-N-acetylmuramoyl-L-alanyl-D-glutamyl-6-carboxy-L-lysyl-D-alanyl-D-alanine + di-trans,poly-cis-Undecaprenyl phosphate <=> UMP + Undecaprenyl-diphospho-N-acetylmuramoyl-L-alanyl-D-glutamyl-meso-2,6-diaminopimeloyl-D-alanyl-D-alanine (R05630, EC 2.7.8.13). Catalysed by phospho-N-acetylmuramoyl-pentapeptide-transferase: HPOKI128_02475.
* Undecaprenyl-diphospho-N-acetylmuramoyl-L-alanyl-D-glutamyl-meso-2,6-diaminopimeloyl-D-alanyl-D-alanine <=> Undecaprenyl-diphospho-N-acetylmuramoyl-(N-acetylglucosamine)-L-alanyl-D-glutamyl-meso-2,6-diaminopimeloyl-D-alanyl-D-alanine. Undecaprenyl-diphospho-N-acetylmuramoyl-L-alanyl-D-glutamyl-meso-2,6-diaminopimeloyl-D-alanyl-D-alanine + UDP-N-acetyl-alpha-D-glucosamine <=> Undecaprenyl-diphospho-N-acetylmuramoyl-(N-acetylglucosamine)-L-alanyl-D-glutamyl-meso-2,6-diaminopimeloyl-D-alanyl-D-alanine + UDP (R05032, EC 2.4.1.227). Catalysed by UDP-N-acetylglucosamine--N-acetylmuramyl-(pentapeptide) pyrophosphoryl-undecaprenol N-acetylglucosamine transferase: HPOKI128_05480.
* (Indol-3-yl)acetamide <=> Indole-3-acetate. (Indol-3-yl)acetamide + H2O <=> Indole-3-acetate + Ammonia (R03096, EC 3.5.1.4). Catalysed by amidase: amiE.
* 3-Hydroxyanthranilate <=> Cinnavalininate. 2 3-Hydroxyanthranilate + 4 Oxygen <=> Cinnavalininate + 2 Superoxide + 2 Hydrogen peroxide + 2 H+ (R02670, EC 1.11.1.6). Catalysed by catalase: HPOKI128_02420, HPOKI128_04200.
* Nicotinate D-ribonucleotide <=> Nicotinate D-ribonucleoside. Nicotinate D-ribonucleotide + H2O <=> Nicotinate D-ribonucleoside + Orthophosphate (R03346, EC 3.1.3.5). Catalysed by 5'/3'-nucleotidase: HPOKI128_04455.
* Nicotinate D-ribonucleoside <=> Nicotinate. Nicotinate D-ribonucleoside + Orthophosphate <=> Nicotinate + alpha-D-Ribose 1-phosphate + H+ (R02295, EC 2.4.2.1). Catalysed by purine-nucleoside phosphorylase: deoD.
* NAD+ <=> NADP+. ATP + NAD+ <=> ADP + NADP+ (R00104, EC 2.7.1.23). Catalysed by NAD+ kinase: HPOKI128_06255.
* NAD+ <=> Nicotinamide. NAD+ + Histone N6-acetyl-L-lysine + H2O <=> Nicotinamide + Histone-L-lysine + O-Acetyl-ADP-ribose + H+ (R10633, EC 2.3.1.286). Catalysed by NAD-dependent protein deacetylase/lipoamidase: HPOKI128_07620.
* NAD+ <=> Nicotinamide. NAD+ + Protein N6-acetyl-L-lysine + H2O <=> Nicotinamide + Protein lysine + O-Acetyl-ADP-ribose + H+ (R10634, EC 2.3.1.286). Catalysed by NAD-dependent protein deacetylase/lipoamidase: HPOKI128_07620.
* dGDP <=> dGMP. ATP + dGMP <=> ADP + dGDP (R02090, EC 2.7.4.8). Catalysed by guanylate kinase: HPOKI128_01710.
* L-Alanine <=> Pyruvate. L-Alanine + NAD+ + H2O <=> Pyruvate + Ammonia + NADH + H+ (R00396, EC 1.4.1.1). Catalysed by alanine dehydrogenase: HPOKI128_06275.
* L-Alanine <=> D-Alanine (R00401, EC 5.1.1.1). Catalysed by alanine racemase: HPOKI128_04505.
* 4-Guanidinobutanamide <=> 4-Guanidinobutanoate. 4-Guanidinobutanamide + H2O <=> 4-Guanidinobutanoate + Ammonia (R03180, EC 3.5.1.4). Catalysed by amidase: amiE.
* Indole <=> L-Tryptophan. L-Serine + Indole <=> L-Tryptophan + H2O (R00674, EC 4.2.1.20). Catalysed by tryptophan synthase alpha chain: HPOKI128_07530; tryptophan synthase beta chain: HPOKI128_07525.
* O-Phospho-L-serine <=> L-Cysteine. O-Phospho-L-serine + Hydrogen sulfide <=> L-Cysteine + Orthophosphate (R07274, EC 2.5.1.47). Catalysed by cysteine synthase: HPOKI128_00620.
* Thiamine <=> 5-(2-Hydroxyethyl)-4-methylthiazole + 4-Amino-5-hydroxymethyl-2-methylpyrimidine. Thiamine + H2O <=> 4-Amino-5-hydroxymethyl-2-methylpyrimidine + 5-(2-Hydroxyethyl)-4-methylthiazole + H+ (R02133, EC 3.5.99.2). Catalysed by thiaminase (transcriptional activator TenA): HPOKI128_07460.
* 4-Amino-5-aminomethyl-2-methylpyrimidine <=> 4-Amino-5-hydroxymethyl-2-methylpyrimidine. 4-Amino-5-aminomethyl-2-methylpyrimidine + H2O <=> 4-Amino-5-hydroxymethyl-2-methylpyrimidine + Ammonia (R09993, EC 3.5.99.2). Catalysed by thiaminase (transcriptional activator TenA): HPOKI128_07460.
* dTTP <=> dTMP. dTTP + H2O <=> dTMP + Diphosphate (R11323, EC 3.6.1.-). Catalysed by nucleoside triphosphate pyrophosphatase: HPOKI128_05970.
* Thymidine <=> dTMP. dTMP + H2O <=> Thymidine + Orthophosphate (R01569, EC 3.1.3.5). Catalysed by 5'/3'-nucleotidase: HPOKI128_04455.
* 7,8-Diaminononanoate <=> 8-Amino-7-(carboxyamino)nonanoate. 7,8-Diaminononanoate + CO2 <=> 8-Amino-7-(carboxyamino)nonanoate (R12933, EC 6.3.3.3). Catalysed by dethiobiotin synthetase: HPOKI128_06100.
* Biotin <=> Biotinyl-5'-AMP. ATP + Biotin <=> Diphosphate + Biotinyl-5'-AMP (R01074, EC 6.3.4.15). Catalysed by BirA family transcriptional regulator, biotin operon repressor / biotin---[acetyl-CoA-carboxylase] ligase: HPOKI128_05395.
* Biotinyl-5'-AMP <=> Holo-[carboxylase]. Biotinyl-5'-AMP + Apo-[carboxylase] <=> AMP + Holo-[carboxylase] (R05145, EC 6.3.4.15). Catalysed by BirA family transcriptional regulator, biotin operon repressor / biotin---[acetyl-CoA-carboxylase] ligase: HPOKI128_05395.
* Urea <=> HCO3-. Urea + 2 H2O <=> HCO3- + 2 Ammonia (R13420, EC 3.5.1.5). Catalysed by urease subunit alpha: HPOKI128_00415; urease subunit gamma/beta: HPOKI128_00420.
* HCO3- <=> CO2. HCO3- + H+ <=> CO2 + H2O (R10092, EC 4.2.1.1). Catalysed by carbonic anhydrase: HPOKI128_07750; carbonic anhydrase: HPOKI128_05675.
* Reduced FMN <=> Prenylated FMNH2. Dimethylallyl phosphate + Reduced FMN <=> Prenylated FMNH2 + Orthophosphate (R11225, EC 2.5.1.129). Catalysed by flavin prenyltransferase: HPOKI128_06615.
* Trimethylamine <=> Trimethylamine N-oxide. Trimethylamine + 2 Ferricytochrome c + H2O <=> Trimethylamine N-oxide + 2 Ferrocytochrome c + 2 H+ (R02560, EC 1.7.2.3). Catalysed by trimethylamine-N-oxide reductase (cytochrome c): HPOKI128_04915.
* Molybdoenzyme molybdenum cofactor <=> Guanylyl molybdenum cofactor. Molybdoenzyme molybdenum cofactor + GTP <=> Guanylyl molybdenum cofactor + Diphosphate (R11581, EC 2.7.7.77). Catalysed by molybdenum cofactor guanylyltransferase: HPOKI128_03670.
* Propanoate <=> Propanoyl-CoA. ATP + Propanoate + CoA <=> AMP + Diphosphate + Propanoyl-CoA (R00925, EC 6.2.1.1). Catalysed by acetyl-CoA synthetase: HPOKI128_02110.
* Propanoate <=> Propanoyl phosphate. ATP + Propanoate <=> ADP + Propanoyl phosphate (R01353, EC 2.7.2.1). Catalysed by acetate kinase: HPOKI128_04335.
* Agmatine <=> N-Carbamoylputrescine. Agmatine + H2O <=> N-Carbamoylputrescine + Ammonia (R01416, EC 3.5.3.12). Catalysed by agmatine deiminase: HPOKI128_06195.
* N-Carbamoylputrescine <=> Putrescine. N-Carbamoylputrescine + H2O <=> Putrescine + CO2 + Ammonia (R01152, EC 3.5.1.53). Catalysed by N-carbamoylputrescine amidase: HPOKI128_03605.
* Agmatine <=> N1-[(S)-3-amino-3-carboxypropyl]agmatine. N1-[(S)-3-amino-3-carboxypropyl]agmatine + NADP+ + H2O <=> Agmatine + L-Aspartate 4-semialdehyde + NADPH + H+ (R13291, EC 1.5.1.55). Catalysed by carboxyaminopropylagmatine dehydrogenase: HPOKI128_06450.
* N1-[(S)-3-amino-3-carboxypropyl]agmatine <=> N1-(3-Aminopropyl)agmatine. N1-[(S)-3-amino-3-carboxypropyl]agmatine <=> N1-(3-Aminopropyl)agmatine + CO2 (R13284, EC 4.1.1.127). Catalysed by carboxyaminopropylagmatine decarboxylase: HPOKI128_06050.
* L-Glutamate 5-semialdehyde <=> L-Glutamate. L-Glutamate 5-semialdehyde + NAD+ + H2O <=> L-Glutamate + NADH + H+ (R00245, EC 1.2.1.88). Catalysed by RHH-type transcriptional regulator, proline utilization regulon repressor / proline dehydrogenase / delta 1-pyrroline-5-carboxylate dehydrogenase: HPOKI128_00325.
* sn-Glycerol 3-phosphate <=> Glycerone phosphate. sn-Glycerol 3-phosphate + NAD+ <=> Glycerone phosphate + NADH + H+ (R00842, EC 1.1.1.94). Catalysed by glycerol-3-phosphate dehydrogenase (NAD(P)+): HPOKI128_04625.
* sn-Glycerol 3-phosphate <=> Glycerone phosphate. sn-Glycerol 3-phosphate + NADP+ <=> Glycerone phosphate + NADPH + H+ (R00844, EC 1.1.1.94). Catalysed by glycerol-3-phosphate dehydrogenase (NAD(P)+): HPOKI128_04625.
* sn-Glycerol 3-phosphate <=> 1-Acyl-sn-glycerol 3-phosphate. Acyl phosphate + sn-Glycerol 3-phosphate <=> 1-Acyl-sn-glycerol 3-phosphate + Orthophosphate (R12241, EC 2.3.1.275). Catalysed by acyl phosphate:glycerol-3-phosphate acyltransferase: HPOKI128_06440.
* 1-Organyl-2-lyso-sn-glycero-3-phosphocholine <=> 1-Radyl-2-acyl-sn-glycero-3-phosphocholine. 1-Radyl-2-acyl-sn-glycero-3-phosphocholine + H2O <=> 1-Organyl-2-lyso-sn-glycero-3-phosphocholine + Carboxylate (R07387, EC 3.1.1.4). Catalysed by phospholipase A1/A2: HPOKI128_02505.
* 1,2-Diacyl-sn-glycerol <=> Phosphatidate. ATP + 1,2-Diacyl-sn-glycerol <=> ADP + Phosphatidate (R02240, EC 2.7.1.107). Catalysed by diacylglycerol kinase (ATP): HPOKI128_03330.
* CDP-diacylglycerol <=> Phosphatidylglycerophosphate. CDP-diacylglycerol + sn-Glycerol 3-phosphate <=> CMP + Phosphatidylglycerophosphate (R01801, EC 2.7.8.5). Catalysed by CDP-diacylglycerol---glycerol-3-phosphate 3-phosphatidyltransferase: HPOKI128_02250.
* Phosphatidylglycerophosphate <=> Phosphatidylglycerol. Phosphatidylglycerophosphate + H2O <=> Phosphatidylglycerol + Orthophosphate (R02029, EC 3.1.3.27). Catalysed by phosphatidylglycerophosphatase A: HPOKI128_03500.
* D-Glucose 6-phosphate <=> D-Glucose. ATP + D-Glucose <=> ADP + D-Glucose 6-phosphate (R00299, EC 2.7.1.2). Catalysed by glucokinase: HPOKI128_05200.
* D-Glucose 6-phosphate <=> D-Fructose 6-phosphate (R00771, EC 5.3.1.9). Catalysed by glucose-6-phosphate isomerase: HPOKI128_05540.
* Glutathione <=> Cys-Gly. Glutathione + H2O <=> Cys-Gly + L-Glutamate (R00494, EC 3.4.19.13). Catalysed by gamma-glutamyltranspeptidase / glutathione hydrolase: HPOKI128_05285.
* Cys-Gly <=> Glycine + L-Cysteine. Cys-Gly + H2O <=> L-Cysteine + Glycine (R00899, EC 3.4.11.1). Catalysed by leucyl aminopeptidase: HPOKI128_02705.
* Glutathione <=> (5-L-Glutamyl)-L-amino acid. Glutathione + L-Amino acid <=> Cys-Gly + (5-L-Glutamyl)-L-amino acid (R01262, EC 2.3.2.2). Catalysed by gamma-glutamyltranspeptidase / glutathione hydrolase: HPOKI128_05285.
* R-S-Glutathione <=> R-S-Cysteinylglycine. R-S-Glutathione + H2O <=> R-S-Cysteinylglycine + L-Glutamate (R03916, EC 2.3.2.2). Catalysed by gamma-glutamyltranspeptidase / glutathione hydrolase: HPOKI128_05285.
* R-S-Cysteinylglycine <=> S-Substituted L-cysteine. R-S-Cysteinylglycine + H2O <=> S-Substituted L-cysteine + Glycine (R04951, EC 3.4.11.1). Catalysed by leucyl aminopeptidase: HPOKI128_02705.
* L-Fuculose 1-phosphate <=> Glycerone phosphate. L-Fuculose 1-phosphate <=> Glycerone phosphate + (S)-Lactaldehyde (R02262, EC 4.1.2.17). Catalysed by L-fuculose-phosphate aldolase: HPOKI128_00645.
* Nitroalkane <=> Nitrite. Ethylnitronate + Oxygen + Reduced FMN <=> Acetaldehyde + Nitrite + FMN + H2O (R00025, EC 1.13.12.16). Catalysed by nitronate monooxygenase: HPOKI128_03690.
* 4-Hydroxy-2-oxoglutarate <=> Glyoxylate. 4-Hydroxy-2-oxoglutarate <=> Pyruvate + Glyoxylate (R00470, EC 4.1.3.42). Catalysed by 2-dehydro-3-deoxyphosphogluconate aldolase / (4S)-4-hydroxy-2-oxoglutarate aldolase: HPOKI128_05180.
* L-Asparagine <=> L-Aspartate. L-Asparagine + H2O <=> L-Aspartate + Ammonia (R00485, EC 3.5.1.1). Catalysed by L-asparaginase: ansB (HPOKI128_03435).
* Formamide <=> Ammonia. Formamide + H2O <=> Formate + Ammonia (R00524, EC 3.5.1.49). Catalysed by formamidase: amiF (HPOKI128_05955).
* ITP <=> IDP. ATP + IDP <=> ADP + ITP (R00722, EC 2.7.4.6). Catalysed by nucleoside-diphosphate kinase: ndk.
* Ethanol <=> Acetaldehyde. Ethanol + NADP+ <=> Acetaldehyde + NADPH + H+ (R00746, EC 1.1.1.2). Catalysed by alcohol dehydrogenase (NADP+): HPOKI128_05205.
* Acyl-[acyl-carrier protein] <=> trans-2,3-Dehydroacyl-[acyl-carrier protein]. Acyl-[acyl-carrier protein] + NADP+ <=> trans-2,3-Dehydroacyl-[acyl-carrier protein] + NADPH + H+ (R01404, EC 1.3.1.10). Catalysed by enoyl-[acyl-carrier protein] reductase I: HPOKI128_01070.
* Deoxycytidine <=> dCMP. dCMP + H2O <=> Deoxycytidine + Orthophosphate (R01664, EC 3.1.3.5). Catalysed by 5'/3'-nucleotidase: HPOKI128_04455.
* (R)-S-Lactoylglutathione <=> (R)-Lactate. (R)-S-Lactoylglutathione + H2O <=> Glutathione + (R)-Lactate (R01736, EC 3.1.2.6). Catalysed by hydroxyacylglutathione hydrolase: HPOKI128_03890.
* Arachidonate <=> Phosphatidylcholine. Phosphatidylcholine + H2O <=> 1-Acyl-sn-glycero-3-phosphocholine + Arachidonate (R01317, EC 3.1.1.4). Catalysed by phospholipase A1/A2: HPOKI128_02505.
* Nicotinamide-beta-riboside <=> Nicotinamide. Nicotinamide-beta-riboside + Orthophosphate <=> Nicotinamide + alpha-D-Ribose 1-phosphate (R02294, EC 2.4.2.1). Catalysed by purine-nucleoside phosphorylase: deoD.
* Nicotinamide-beta-riboside <=> Nicotinamide D-ribonucleotide. Nicotinamide D-ribonucleotide + H2O <=> Nicotinamide-beta-riboside + Orthophosphate (R02323, EC 3.1.3.5). Catalysed by 5'/3'-nucleotidase: HPOKI128_04455.
* Nicotinamide D-ribonucleotide <=> NAD+. ATP + Nicotinamide D-ribonucleotide <=> Diphosphate + NAD+ (R00137, EC 2.7.7.18). Catalysed by nicotinate-nucleotide adenylyltransferase: HPOKI128_07215.
* Deoxyuridine <=> dUMP. dUMP + H2O <=> Deoxyuridine + Orthophosphate (R02102, EC 3.1.3.5). Catalysed by 5'/3'-nucleotidase: HPOKI128_04455.
* Deoxyuridine <=> Uracil. Deoxyuridine + Orthophosphate <=> Uracil + 2-Deoxy-D-ribose 1-phosphate (R02484, EC 2.4.2.1). Catalysed by purine-nucleoside phosphorylase: deoD.
* beta-D-Fructose 6-phosphate <=> alpha-D-Glucose 6-phosphate. alpha-D-Glucose 6-phosphate <=> beta-D-Fructose 6-phosphate (R02740, EC 5.3.1.9). Catalysed by glucose-6-phosphate isomerase: HPOKI128_05540.
* 2-Deoxy-D-ribose 1-phosphate <=> 2-Deoxy-D-ribose 5-phosphate (R02749, EC 5.4.2.7). Catalysed by phosphopentomutase: HPOKI128_05630.
* 3-Oxoacyl-[acyl-carrier protein] <=> (3R)-3-Hydroxyacyl-[acyl-carrier protein]. (3R)-3-Hydroxyacyl-[acyl-carrier protein] + NADP+ <=> 3-Oxoacyl-[acyl-carrier protein] + NADPH + H+ (R02767, EC 1.1.1.100). Catalysed by 3-oxoacyl-[acyl-carrier protein] reductase: HPOKI128_02660.
* (3R)-3-Hydroxyacyl-[acyl-carrier protein] <=> trans-2,3-Dehydroacyl-[acyl-carrier protein]. (3R)-3-Hydroxyacyl-[acyl-carrier protein] <=> trans-2,3-Dehydroacyl-[acyl-carrier protein] + H2O (R10208, EC 4.2.1.59). Catalysed by 3-hydroxyacyl-[acyl-carrier-protein] dehydratase: HPOKI128_07045.
* UDP-N-acetylmuramoyl-L-alanine <=> UDP-N-acetylmuramoyl-L-alanyl-D-glutamate. ATP + UDP-N-acetylmuramoyl-L-alanine + D-Glutamate <=> ADP + Orthophosphate + UDP-N-acetylmuramoyl-L-alanyl-D-glutamate (R02783, EC 6.3.2.9). Catalysed by UDP-N-acetylmuramoylalanine--D-glutamate ligase: HPOKI128_02480.
* UDP-N-acetylmuramoyl-L-alanyl-gamma-D-glutamyl-L-lysine <=> UDPMurNAc(oyl-L-Ala-D-gamma-Glu-L-Lys-D-Ala-D-Ala). ATP + UDP-N-acetylmuramoyl-L-alanyl-gamma-D-glutamyl-L-lysine + D-Alanyl-D-alanine <=> ADP + Orthophosphate + UDPMurNAc(oyl-L-Ala-D-gamma-Glu-L-Lys-D-Ala-D-Ala) (R04573, EC 6.3.2.10). Catalysed by UDP-N-acetylmuramoyl-tripeptide--D-alanyl-D-alanine ligase: HPOKI128_03515.
* UDPMurNAc(oyl-L-Ala-D-gamma-Glu-L-Lys-D-Ala-D-Ala) <=> MurAc(oyl-L-Ala-D-gamma-Glu-L-Lys-D-Ala-D-Ala)-diphospho-undecaprenol. UDPMurNAc(oyl-L-Ala-D-gamma-Glu-L-Lys-D-Ala-D-Ala) + di-trans,poly-cis-Undecaprenyl phosphate <=> UMP + MurAc(oyl-L-Ala-D-gamma-Glu-L-Lys-D-Ala-D-Ala)-diphospho-undecaprenol (R05629, EC 2.7.8.13). Catalysed by phospho-N-acetylmuramoyl-pentapeptide-transferase: HPOKI128_02475.
* MurAc(oyl-L-Ala-D-gamma-Glu-L-Lys-D-Ala-D-Ala)-diphospho-undecaprenol <=> Undecaprenyl-diphospho-N-acetylmuramoyl-(N-acetylglucosamine)-L-alanyl-gamma-D-glutamyl-L-lysyl-D-alanyl-D-alanine. MurAc(oyl-L-Ala-D-gamma-Glu-L-Lys-D-Ala-D-Ala)-diphospho-undecaprenol + UDP-N-acetyl-alpha-D-glucosamine <=> Undecaprenyl-diphospho-N-acetylmuramoyl-(N-acetylglucosamine)-L-alanyl-gamma-D-glutamyl-L-lysyl-D-alanyl-D-alanine + UDP (R05662, EC 2.4.1.227). Catalysed by UDP-N-acetylglucosamine--N-acetylmuramyl-(pentapeptide) pyrophosphoryl-undecaprenol N-acetylglucosamine transferase: HPOKI128_05480.
* Pantetheine <=> Pantetheine 4'-phosphate. ATP + Pantetheine <=> ADP + Pantetheine 4'-phosphate (R02971, EC 2.7.1.33). Catalysed by type III pantothenate kinase: HPOKI128_04135.
* UDP-N-acetylmuramoyl-L-alanine <=> UDP-N-acetylmuramate. ATP + UDP-N-acetylmuramate + L-Alanine <=> ADP + Orthophosphate + UDP-N-acetylmuramoyl-L-alanine (R03193, EC 6.3.2.8). Catalysed by UDP-N-acetylmuramate--alanine ligase: HPOKI128_02975.
* 2',3'-Cyclic AMP <=> 3'-AMP. 2',3'-Cyclic AMP + H2O <=> 3'-AMP (R03537, EC 3.1.4.16). Catalysed by 2',3'-cyclic-nucleotide 2'-phosphodiesterase / 3'-nucleotidase: HPOKI128_00605, HPOKI128_05960.
* 3'-AMP <=> Adenosine. 3'-AMP + H2O <=> Adenosine + Orthophosphate (R01562, EC 3.1.3.6). Catalysed by 2',3'-cyclic-nucleotide 2'-phosphodiesterase / 3'-nucleotidase: HPOKI128_00605, HPOKI128_05960; 5'/3'-nucleotidase: HPOKI128_04455.
* 2',3'-Cyclic UMP <=> 3'-UMP. 2',3'-Cyclic UMP + H2O <=> 3'-UMP (R03538, EC 3.1.4.16). Catalysed by 2',3'-cyclic-nucleotide 2'-phosphodiesterase / 3'-nucleotidase: HPOKI128_00605, HPOKI128_05960.
* 3'-UMP <=> Uridine. 3'-UMP + H2O <=> Uridine + Orthophosphate (R01877, EC 3.1.3.6). Catalysed by 2',3'-cyclic-nucleotide 2'-phosphodiesterase / 3'-nucleotidase: HPOKI128_00605, HPOKI128_05960; 5'/3'-nucleotidase: HPOKI128_04455.
* Carbamate <=> Carbamoyl phosphate. ATP + Carbamate <=> ADP + Carbamoyl phosphate (R01395, EC 6.3.5.5). Catalysed by carbamoyl-phosphate synthase large subunit: HPOKI128_04400; carbamoyl-phosphate synthase small subunit: HPOKI128_05950.
* D-Allose 6-phosphate <=> D-Allulose 6-phosphate (R09030, EC 5.3.1.6). Catalysed by ribose 5-phosphate isomerase B: HPOKI128_02725.
* Selenophosphoric acid <=> L-Selenocysteinyl-tRNA(Sec). L-Seryl-tRNA(Sec) + Selenophosphoric acid <=> L-Selenocysteinyl-tRNA(Sec) + Orthophosphate (R08219, EC 2.9.1.1). Catalysed by L-seryl-tRNA(Ser) seleniumtransferase: HPOKI128_06420.
* Linoleate <=> Phosphatidylcholine. Phosphatidylcholine + H2O <=> 1-Acyl-sn-glycero-3-phosphocholine + Linoleate (R07064, EC 3.1.1.4). Catalysed by phospholipase A1/A2: HPOKI128_02505.
* Glutaminyl-tRNA <=> L-Glutamyl-tRNA(Gln). Glutaminyl-tRNA + L-Glutamate + Orthophosphate + ADP <=> L-Glutamyl-tRNA(Gln) + L-Glutamine + ATP + H2O (R03905, EC 6.3.5.7). Catalysed by aspartyl-tRNA(Asn)/glutamyl-tRNA(Gln) amidotransferase subunit A: gatA (HPOKI128_03995); aspartyl-tRNA(Asn)/glutamyl-tRNA(Gln) amidotransferase subunit B: gatB (HPOKI128_03140); aspartyl-tRNA(Asn)/glutamyl-tRNA(Gln) amidotransferase subunit C: HPOKI128_04680.
* L-Glutamyl-tRNA(Gln) <=> L-Glutamate. ATP + L-Glutamate + tRNA(Gln) <=> AMP + Diphosphate + L-Glutamyl-tRNA(Gln) (R03651, EC 6.1.1.24). Catalysed by nondiscriminating glutamyl-tRNA synthetase: HPOKI128_03065.
* 2',3'-Cyclic CMP <=> 3'-CMP. 2',3'-Cyclic CMP + H2O <=> 3'-CMP (R03929, EC 3.1.4.16). Catalysed by 2',3'-cyclic-nucleotide 2'-phosphodiesterase / 3'-nucleotidase: HPOKI128_00605, HPOKI128_05960.
* 3'-CMP <=> Cytidine. 3'-CMP + H2O <=> Cytidine + Orthophosphate (R02370, EC 3.1.3.6). Catalysed by 2',3'-cyclic-nucleotide 2'-phosphodiesterase / 3'-nucleotidase: HPOKI128_00605, HPOKI128_05960; 5'/3'-nucleotidase: HPOKI128_04455.
* L-Selenocystathionine <=> Selenohomocysteine. L-Selenocystathionine + H2O <=> Selenohomocysteine + Ammonia + Pyruvate (R04941, EC 4.4.1.13). Catalysed by cysteine-S-conjugate beta-lyase: HPOKI128_00615.
* L-Selenomethionine <=> Selenomethionyl-tRNA(Met). ATP + L-Selenomethionine + tRNA(Met) <=> AMP + Diphosphate + Selenomethionyl-tRNA(Met) (R04773, EC 6.1.1.10). Catalysed by methionyl-tRNA synthetase: HPOKI128_04850.
* 2',3'-Cyclic GMP <=> Guanosine 3'-phosphate. 2',3'-Cyclic GMP + H2O <=> Guanosine 3'-phosphate (R05135, EC 3.1.4.16). Catalysed by 2',3'-cyclic-nucleotide 2'-phosphodiesterase / 3'-nucleotidase: HPOKI128_00605, HPOKI128_05960.
* Guanosine 3'-phosphate <=> Guanosine. Guanosine 3'-phosphate + H2O <=> Guanosine + Orthophosphate (R02148, EC 3.1.3.6). Catalysed by 2',3'-cyclic-nucleotide 2'-phosphodiesterase / 3'-nucleotidase: HPOKI128_00605, HPOKI128_05960; 5'/3'-nucleotidase: HPOKI128_04455.
* 1-(1-Alkenyl)-sn-glycero-3-phosphoethanolamine <=> O-1-Alk-1-enyl-2-acyl-sn-glycero-3-phosphoethanolamine. O-1-Alk-1-enyl-2-acyl-sn-glycero-3-phosphoethanolamine + H2O <=> 1-(1-Alkenyl)-sn-glycero-3-phosphoethanolamine + Carboxylate (R07379, EC 3.1.1.4). Catalysed by phospholipase A1/A2: HPOKI128_02505.
* (S)-2-Aminobutanoate <=> 2-Oxobutanoate. (S)-2-Aminobutanoate + 2-Oxoglutarate <=> 2-Oxobutanoate + L-Glutamate (R10991, EC 2.6.1.42). Catalysed by branched-chain amino acid aminotransferase: HPOKI128_06650.
* H. pylori KDO2-lipid IVA <=> Stearoyl-KDO2-lipid IVA. Octadecanoyl-[acyl-carrier protein] + H. pylori KDO2-lipid IVA <=> Stearoyl-KDO2-lipid IVA + Acyl-carrier protein (R12193, EC 2.3.1.-). Catalysed by Kdo2-lipid IVA lauroyltransferase/acyltransferase: HPOKI128_01525.
* Stearoyl-KDO2-lipid IVA <=> H. pylori KDO2-lipid A. Tetradecanoyl-[acp] + Stearoyl-KDO2-lipid IVA <=> H. pylori KDO2-lipid A + Acyl-carrier protein (R12194, EC 2.3.1.-). Catalysed by Kdo2-lipid IVA 3' secondary acyltransferase: HPOKI128_01475.
* Acyl-[acyl-carrier protein] <=> Acyl phosphate. Acyl-[acyl-carrier protein] + Orthophosphate <=> Acyl phosphate + Acyl-carrier protein (R12240, EC 2.3.1.274). Catalysed by phosphate acyltransferase: HPOKI128_01100.
* Acyl-[acyl-carrier protein] + Malonyl-[acyl-carrier protein] <=> 3-Oxoacyl-[acyl-carrier protein] + CO2 + Acyl-carrier protein (R02768, EC 2.3.1.179). Catalysed by 3-oxoacyl-[acyl-carrier-protein] synthase II: HPOKI128_02645.

Other genes on the map
* HPOKI128_00805: cytochrome oxidase subunit I [K00404; EC 7.1.1.9]
* HPOKI128_00810: peptidase S13 [K00405]
* HPOKI128_00820: cytochrome CBB3 [K00406]
* HPOKI128_00815: cytochrome B561 [K00407]
* HPOKI128_00195: ubiquinol cytochrome C oxidoreductase [K00411; EC 7.1.1.8]
* HPOKI128_00190: ubiquinol cytochrome C oxidoreductase [K00412]
* HPOKI128_00185: cytochrome C [K00413]
* HPOKI128_03985: F0F1 ATP synthase subunit A [K02108]
* HPOKI128_05375: F0F1 ATP synthase subunit B [K02109]
* HPOKI128_05380: F0F1 ATP synthase subunit B' [K02109]
* HPOKI128_05830: F0F1 ATP synthase subunit C [K02110]
* HPOKI128_05365: F0F1 ATP synthase subunit alpha [K02111; EC 7.1.2.2, 7.2.2.1]
* HPOKI128_05355: F0F1 ATP synthase subunit beta [K02112; EC 7.1.2.2, 7.2.2.1]
* HPOKI128_05370: F0F1 ATP synthase subunit delta [K02113]
* HPOKI128_05350: F0F1 ATP synthase subunit epsilon [K02114]
* HPOKI128_05360: F0F1 ATP synthase subunit gamma [K02115]
* HPOKI128_01520: glycosyl transferase family 1 [K02841; EC 2.4.99.23]
* HPOKI128_05695: ADP-heptose--LPS heptosyltransferase [K02843; EC 2.4.99.24]
* HPOKI128_00885: lipopolysaccharide 1,2-glucosyltransferase [K03279; EC 2.4.1.58]
* HPOKI128_06940: lipopolysaccharide 1,2-glucosyltransferase [K03279; EC 2.4.1.58]
* HPOKI128_00160: cell division protein FstI [K03587; EC 3.4.16.4]
* HPOKI128_02850: penicillin-binding protein 1A [K05366; EC 2.4.99.28, 3.4.16.4]
* HPOKI128_00120: penicillin-binding protein 2 [K05515; EC 3.4.16.4]
* HPOKI128_05895: cytochrome C biogenesis protein CcmH [K08738]

Modules complete in this genome
* Cysteine biosynthesis, serine => cysteine (M00021)
* Shikimate pathway, phosphoenolpyruvate + erythrose-4P => chorismate (M00022)
* Tryptophan biosynthesis, chorismate => tryptophan (M00023)
* Adenine ribonucleotide biosynthesis, IMP => ADP,ATP (M00049)
* Guanine ribonucleotide biosynthesis, IMP => GDP,GTP (M00050)
* Pyrimidine ribonucleotide biosynthesis, UMP => UDP/UTP,CDP/CTP (M00052)
* Cytochrome c oxidase, cbb3-type (M00156)
* Deoxyribonucleotide biosynthesis, ADP/GDP/CDP/UDP => dATP/dGTP/dCTP/dUTP (M00053)
* CMP-KDO biosynthesis, ribulose-5P => CMP-KDO (M00063)
* ADP-LDmanHep biosynthesis, sedoheptulose-7P => ADP-LDmanHep (M00064)
* NADH:quinone oxidoreductase, prokaryotes (M00144)
* Citrate cycle, first carbon oxidation, oxaloacetate => 2-oxoglutarate (M00010)
* PRPP biosynthesis, ribose-5P => PRPP (M00005)
* Entner-Doudoroff pathway, glucose-6P => glyceraldehyde-3P + pyruvate (M00008)
* Threonine biosynthesis, aspartate => homoserine => threonine (M00018)
* Coenzyme A biosynthesis, pantothenate => CoA (M00120)
* Heme biosynthesis, plants and bacteria, glutamate => heme (M00121)
* Biotin biosynthesis, pimeloyl-ACP/CoA => biotin (M00123)
* Cytochrome bc1 complex respiratory unit (M00151)
* UDP-Glc biosynthesis, Glc => UDP-Glc (M00549)
* F-type ATPase, prokaryotes and chloroplasts (M00157)
* Phosphate acetyltransferase-acetate kinase pathway, acetyl-CoA => acetate (M00579)
* Fatty acid biosynthesis, initiation (M00082)
* Fatty acid biosynthesis, elongation (M00083)
* Pyruvate oxidation, pyruvate => acetyl-CoA (M00307)
* Phosphatidylethanolamine (PE) biosynthesis, PA => PS => PE (M00093)
* KDO2-lipid A modification pathway (M00867)
* Molybdenum cofactor biosynthesis, GTP => molybdenum cofactor (M00880)
* Menaquinone biosynthesis, modified futalosine pathway (M00931)
* Pyrimidine deoxyribonucleotide biosynthesis, UDP => dTTP (M00938)
* Proline degradation, proline => glutamate (M00970)
* UDP-GlcNAc biosynthesis, prokaryotes, Fru-6P => UDP-GlcNAc (M00909)
* Thiamine salvage pathway, HMP/HET => TMP (M00899)
* UDP-MurNAc biosynthesis, Fru-6P => UDP-MurNAc (M00995)
* GDP-L-Fuc biosynthesis, GDP-Man => GDP-L-Fuc (M01016)
* PreQ1 biosynthesis, GTP => 7-Aminomethyl-7-deazaguanine (M00988)
* CMP-Pse5Ac7Ac biosynthesis, UDP-GlcNAc => CMP-Pse5Ac7Ac (M01007)

Related pathways
* Glycolysis / Gluconeogenesis; Citrate cycle (TCA cycle); Pentose phosphate pathway; Pentose and glucuronate interconversions; Fructose and mannose metabolism; Galactose metabolism; Fatty acid biosynthesis; Fatty acid degradation; Secondary bile acid biosynthesis; Ubiquinone and other terpenoid-quinone biosynthesis; Oxidative phosphorylation; Arginine biosynthesis; Purine metabolism; Pyrimidine metabolism; Alanine, aspartate and glutamate metabolism; Glycine, serine and threonine metabolism; Monobactam biosynthesis; Cysteine and methionine metabolism; Valine, leucine and isoleucine degradation; Valine, leucine and isoleucine biosynthesis; Lysine biosynthesis; Arginine and proline metabolism; Phenylalanine metabolism; Benzoate degradation; Tryptophan metabolism; Phenylalanine, tyrosine and tryptophan biosynthesis; Novobiocin biosynthesis; beta-Alanine metabolism; Taurine and hypotaurine metabolism; Selenocompound metabolism; Cyanoamino acid metabolism; D-Amino acid metabolism; Glutathione metabolism; Starch and sucrose metabolism; Amino sugar and nucleotide sugar metabolism; Streptomycin biosynthesis; Lipopolysaccharide biosynthesis; O-Antigen nucleotide sugar biosynthesis; O-Antigen repeat unit biosynthesis; Exopolysaccharide biosynthesis; Peptidoglycan biosynthesis; Teichoic acid biosynthesis; Glycerolipid metabolism; Glycerophospholipid metabolism; Ether lipid metabolism; alpha-Linolenic acid metabolism; Pyruvate metabolism; Aminobenzoate degradation; Glyoxylate and dicarboxylate metabolism; Propanoate metabolism; Styrene degradation; Butanoate metabolism; One carbon pool by folate; Methane metabolism; Carbon fixation by Calvin cycle; Other carbon fixation pathways; Thiamine metabolism; Riboflavin metabolism; Vitamin B6 metabolism; Nicotinate and nicotinamide metabolism; Pantothenate and CoA biosynthesis; Biotin metabolism; Folate biosynthesis; Porphyrin metabolism; Terpenoid backbone biosynthesis; Nitrogen metabolism; Sulfur metabolism; Biosynthesis of various plant secondary metabolites
